Path2Models BMID000000141925: Linoleic acid metabolism
Organism: Caulobacter segnis (strain ATCC 21756 / DSM 7131 / JCM 7823 / NBRC 15250 / LMG 17158 / TK0059)
1 reaction and 2 genes.
The model assigns no subsystems; reactions are grouped by the KEGG pathway of their KEGG reaction, so a group may be only a fragment of its pathway. Arrows are two-way because the pipeline did not curate directions.

reaction | equation | compartment | EC | gene rule | PMID
MNXR60361_i: Linoleoyl-CoA,hydrogen-donor:oxygen oxidoreductase | 2 H2O + gamma-linolenate + an oxidized electron acceptor <=> AH2 + linoleate + dioxygen | intracellular | 1.14.19.-, 1.14.19.3 | MetaCyc_GHVG_268_MONOMER or MetaCyc_GHVG_4005_MONOMER | -